KBase model GCF_000012325.1: Arginine and proline metabolism
Organism: Colwellia psychrerythraea 34H
28 reactions and 33 genes.
The model file names no subsystems; reactions are grouped by the subsystem or pathway that their identifiers have in BiGG, VMH, KEGG or MetaCyc, so a group may be only a fragment of its pathway.

1. trans-4-Hydroxy-L-proline 2-epimerase (rxn02360_c0), EC 5.1.1.8
   trans-4-Hydroxy-L-proline <=> cis-4-Hydroxy-D-proline  (cytosol)
   Genes: CPS_RS06430

2. N2-succinyl-L-ornithine:2-oxoglutarate 5-aminotransferase (rxn02944_c0), EC 2.6.1.13, 2.6.1.81
   2-Oxoglutarate + N2-Succinyl-L-ornithine <=> L-Glutamate + N-Succinyl-L-glutamate 5-semialdehyde  (cytosol)
   Genes: CPS_RS02835

3. ATP:L-glutamate 5-phosphotransferase (rxn00179_c0), EC 2.7.2.11
   ATP + L-Glutamate <=> ADP + L-Glutamyl 5-phosphate  (cytosol)
   Genes: CPS_RS21750

4. L-glutamate-5-semialdehyde:NADP+ 5-oxidoreductase (phosphorylating) (rxn02373_c0), EC 1.2.1.41
   NADPH + H+ + L-Glutamyl 5-phosphate => NADP + Phosphate + L-Glutamate5-semialdehyde  (cytosol)
   Genes: CPS_RS21755

5. L-glutamate 5-semialdehyde dehydratase (spontaneous) (rxn02374_c0)
   L-Glutamate5-semialdehyde => H2O + H+ + 1-Pyrroline-5-carboxylate  (cytosol)

6. Proline dehydrogenase (rxn09188_c0), EC 1.5.99.8
   FAD + L-Proline <=> FADH2 + 1-Pyrroline-5-carboxylate  (cytosol)
   Genes: CPS_RS19755

7. L-Proline:NADP+ 5-oxidoreductase (rxn00931_c0), EC 1.5.1.2
   NADP + L-Proline <=> NADPH + 2 H+ + 1-Pyrroline-5-carboxylate  (cytosol)
   Genes: CPS_RS16395

8. L-Proline:NAD+ 5-oxidoreductase (rxn00929_c0), EC 1.5.1.2
   NAD + L-Proline <=> NADH + 2 H+ + 1-Pyrroline-5-carboxylate  (cytosol)
   Genes: CPS_RS16395

9. L-Glutamate 5-semialdehyde:NAD+ oxidoreductase (rxn00183_c0), EC 1.2.1.88, 1.5.1.12
   H2O + NAD + L-Glutamate5-semialdehyde => NADH + L-Glutamate + 2 H+  (cytosol)
   Genes: CPS_RS19755

10. Acetyl-CoA:L-glutamate N-acetyltransferase (rxn00192_c0), EC 2.3.1.1
   Acetyl-CoA + L-Glutamate => CoA + H+ + N-Acetyl-L-glutamate  (cytosol)
   Genes: CPS_RS02075 and CPS_RS05835 and CPS_RS02080

11. N2-Acetyl-L-ornithine:L-glutamate N-acetyltransferase (rxn01636_c0), EC 2.3.1.35
   L-Glutamate + N-Acetylornithine <=> Ornithine + N-Acetyl-L-glutamate  (cytosol)
   Genes: CPS_RS05835

12. L-ornithine ammonia-lyase (cyclizing; L-proline-forming) (rxn00471_c0), EC 4.3.1.12
   Ornithine => NH3 + L-Proline  (cytosol)
   Genes: CPS_RS06455 and CPS_RS21995 and CPS_RS12240

13. N2-Acetyl-L-ornithine amidohydrolase (rxn00469_c0), EC 3.5.1.14, 3.5.1.16
   H2O + N-Acetylornithine <=> Acetate + Ornithine  (cytosol)
   Genes: CPS_RS09075 and CPS_RS02050

14. Carbamoyl-phosphate:L-ornithine carbamoyltransferase (rxn01019_c0), EC 2.1.3.3
   Ornithine + Carbamoylphosphate => Phosphate + H+ + Citrulline  (cytosol)
   Genes: CPS_RS02065

15. L-ornithine carboxy-lyase (putrescine-forming) (rxn00470_c0), EC 4.1.1.17
   Ornithine + H+ => CO2 + Putrescine  (cytosol)

16. ATP:N-acetyl-L-glutamate 5-phosphotransferase (rxn01917_c0), EC 2.7.2.8
   ATP + N-Acetyl-L-glutamate <=> ADP + n-acetylglutamyl-phosphate  (cytosol)
   Genes: CPS_RS02060

17. N-acetyl-L-glutamate-5-semialdehyde:NADP+ 5-oxidoreductase (phosphrylating) (rxn02465_c0), EC 1.2.1.38
   NADPH + H+ + n-acetylglutamyl-phosphate => NADP + Phosphate + 2-Acetamido-5-oxopentanoate  (cytosol)
   Genes: CPS_RS02055

18. N2-Acetyl-L-ornithine:2-oxoglutarate aminotransferase (rxn01637_c0), EC 2.6.1.11
   2-Oxoglutarate + N-Acetylornithine <=> L-Glutamate + 2-Acetamido-5-oxopentanoate  (cytosol)
   Genes: CPS_RS02835

19. N-succinyl-L-glutamate amidohydrolase (rxn00291_c0), EC 3.5.1.96
   H2O + N-Succinyl-L-glutamate <=> L-Glutamate + Succinate  (cytosol)
   Genes: CPS_RS02820

20. N-succinyl-L-glutamate 5-semialdehyde:NAD+ oxidoreductase (rxn03422_c0), EC 1.2.1.-, 1.2.1.71
   H2O + NAD + N-Succinyl-L-glutamate 5-semialdehyde => NADH + 2 H+ + N-Succinyl-L-glutamate  (cytosol)
   Genes: CPS_RS02825

21. 1-Pyrroline-4-hydroxy-2-carboxylate aminohydrolase (decyclizing) (rxn01635_c0), EC 3.5.4.22
   NH3 + 2,5-Dioxopentanoate => H2O + H+ + 1-Pyrroline-4-hydroxy-2-carboxylate  (cytosol)
   Genes: CPS_RS06425

22. 4-Guanidinobutanamide amidohydrolase (rxn02275_c0), EC 3.5.1.4
   H2O + 4-Guanidinobutanamide => NH3 + 4-Guanidinobutanoate  (cytosol)
   Genes: CPS_RS09005

23. succinyl-CoA:L-arginine N2-succinyltransferase (rxn00601_c0), EC 2.3.1.109
   L-Arginine + Succinyl-CoA => CoA + H+ + N2-Succinyl-L-arginine  (cytosol)
   Genes: CPS_RS02830

24. trans-4-Hydroxy-L-proline:(acceptor) oxidoreductase (rxn02359_c0), EC 1.5.-.-
   FAD + trans-4-Hydroxy-L-proline <=> FADH2 + 3-Hydroxy-L-1-pyrroline-5-carboxylate  (cytosol)
   Genes: CPS_RS19755

25. Agmatine amidinohydrolase (rxn00858_c0), EC 3.5.3.11
   H2O + Agmatine => Urea + Putrescine  (cytosol)
   Genes: CPS_RS05330

26. 4-Aminobutyraldehyde:NAD+ oxidoreductase (rxn01459_c0), EC 1.2.1.3
   H2O + NADP + 4-Aminobutanal => NADPH + 2 H+ + GABA  (cytosol)
   Genes: CPS_RS08355 and CPS_RS04390 and CPS_RS00435 and CPS_RS05870 and CPS_RS09120 and CPS_RS01735 and CPS_RS15295 and CPS_RS20985

27. 4-aminobutanal:NAD+ 1-oxidoreductase (rxn01851_c0), EC 1.2.1.-, 1.2.1.19, 1.2.1.3
   H2O + NAD + 4-Aminobutanal => NADH + 2 H+ + GABA  (cytosol)
   Genes: CPS_RS08355 and CPS_RS00435 and CPS_RS04390 and CPS_RS05870 and CPS_RS09120 and CPS_RS01735 and CPS_RS15295 and CPS_RS20985

28. Urea-1-carboxylate amidohydrolase (rxn00002_c0), EC 3.5.1.54
   H2O + 3 H+ + Allophanate => 2 CO2 + 2 NH3  (cytosol)
   Genes: CPS_RS08790 and CPS_RS08795